Cardiolipin Biosynthesis CL(i-12:0/17:0/19:0/22:0) (SMP0665185)

Organism: Rattus norvegicus
Category: Metabolite Pathway / Metabolic
Propagated by homology from SMP0224676

Description
Cardiolipin (CL) is an important component of the inner mitochondrial membrane where it constitutes about 20% of the total lipid composition. It is essential for the optimal function of numerous enzymes that are involved in mitochondrial energy metabolism (Wikipedia). Cardiolipin biosynthesis occurs mainly in the mitochondria, but there also exists an alternative synthesis route for CDP-diacylglycerol that takes place in the endoplasmic reticulum. This second route may supplement this pathway. All membrane-localized enzymes are coloured dark green in the image. First, dihydroxyacetone phosphate (or glycerone phosphate) from glycolysis is used by the cytosolic enzyme glycerol-3-phosphate dehydrogenase [NAD(+)] to synthesize sn-glycerol 3-phosphate. Second, the mitochondrial outer membrane enzyme glycerol-3-phosphate acyltransferase esterifies an acyl-group to the sn-1 position of sn-glycerol 3-phosphate to form 1-acyl-sn-glycerol 3-phosphate (lysophosphatidic acid or LPA). Third, the enzyme 1-acyl-sn-glycerol-3-phosphate acyltransferase converts LPA into phosphatidic acid (PA or 1,2-diacyl-sn-glycerol 3-phosphate) by esterifying an acyl-group to the sn-2 position of the glycerol backbone. PA is then transferred to the inner mitochondrial membrane to continue cardiolipin synthesis. Fourth, magnesium-dependent phosphatidate cytidylyltransferase catalyzes the conversion of PA into CDP-diacylglycerol. Fifth, CDP-diacylglycerol--glycerol-3-phosphate 3-phosphatidyltransferase synthesizes phosphatidylglycerophosphate (PGP). Sixth, phosphatidylglycerophosphatase and protein-tyrosine phosphatase dephosphorylates PGP to form phosphatidylglycerol (PG). Last, cardiolipin synthase catalyzes the synthesis of cardiolipin by transferring a phosphatidyl group from a second CDP-diacylglycerol to PG. It requires a divalent metal cation cofactor.

References
PMID 15057822, PMID 22673903, PMID 15489334, PMID 15632090